One subsystem of 632.0 (lanl/friendlyNets), a genome-scale metabolic model of Yersinia pestis: 3 reactions and 5 genes.
The model file names no subsystems; reactions are grouped by the subsystem or pathway that their identifiers have in BiGG, VMH, KEGG or MetaCyc, so a group may be only a fragment of its pathway.

- ATP + D-Ribulose5-phosphate => D-Ribulose 1,5-bisphosphate + ADP + H+ in the cytosol. ATP:D-ribulose-5-phosphate 1-phosphotransferase (EC 2.7.1.19), encoded by AJJ38319.1.
- Sedoheptulose 1,7-bisphosphate <=> Glycerone-phosphate + D-Erythrose4-phosphate in the cytosol. Sedoheptulose 1,7-bisphosphate D-glyceraldehyde-3-phosphate-lyase (EC 4.1.2.-, 4.1.2.13), encoded by AJJ41530.1.
- D-fructose-6-phosphate + Glyceraldehyde3-phosphate <=> D-Xylulose5-phosphate + D-Erythrose4-phosphate in the cytosol. D-Fructose 6-phosphate:D-glyceraldehyde-3-phosphate glycolaldehyde transferase (EC 2.2.1.1), encoded by AJJ40541.1 or AJJ38917.1 or AJJ38371.1.

Genes: AJJ38319.1, AJJ41530.1, AJJ40541.1, AJJ38917.1, AJJ38371.1

Subsystem: Carbon fixation in photosynthetic organisms